One subsystem of bin45.mdl (vicru93/Community-scale-metabolic-modelling-in-AD), a genome-scale metabolic model of an organism or community that the file does not name: 3 reactions.
The model file names no subsystems; reactions are grouped by the subsystem or pathway that their identifiers have in BiGG, VMH, KEGG or MetaCyc, so a group may be only a fragment of its pathway.

1. 2-Oxo-4-methyl-3-carboxypentanoate decarboxylation
   H+ + 2-isopropyl-3-oxosuccinate => CO2 + 4MOP  (cytosol)

2. acetyl-CoA:3-methyl-2-oxobutanoate C-acetyltransferase (thioester-hydrolysing, carboxymethyl-forming), EC 4.1.3.12, 2.3.3.13
   H2O + Acetyl-CoA + 3-Methyl-2-oxobutanoate => 2-Isopropylmalate + CoA + H+  (cytosol)

3. (R)-2,3-Dihydroxy-3-methylbutanoate:NADP+ oxidoreductase (isomerizing), EC 1.1.1.86
   NADPH + H+ + 2-Oxo-3-hydroxyisovalerate => NADP + 2,3-Dihydroxy-isovalerate  (cytosol)

Subsystem: Valine, leucine and isoleucine biosynthesis